2702.174 (emmamglass/bacterialvaginosis_interactions): Phenylalanine, tyrosine and tryptophan biosynthesis
Organism: Gardnerella vaginalis
16 reactions and 14 genes.
The model file names no subsystems; reactions are grouped by the subsystem or pathway that their identifiers have in BiGG, VMH, KEGG or MetaCyc, so a group may be only a fragment of its pathway.
The model names genes by KEGG entries, such as gva:HMPREF0424_0218. These are probably homologs, not this organism's own genes.

reaction | equation | compartment | EC | gene rule | PMID
rxn38069_c: Dahpsyn-Rxn.N | H2O + Phosphoenolpyruvate + D-Erythrose4-phosphate -> DAHP + Phosphate | cytosol | 2.5.1.54, 4.1.2.15 | gva:HMPREF0424_0218 | -
rxn32559_c: 3-Dehydroquinate-Synthase-Rxn.D | DAHP -> Phosphate + 5-Dehydroquinate | cytosol | 4.2.3.4 | gva:HMPREF0424_0380 | -
rxn30580_c: 3-DEHYDROQUINATE-DEHYDRATASE-RXN | 5-Dehydroquinate <-> H2O + 3-Dehydroshikimate | cytosol | 4.2.1.10 | gva:HMPREF0424_0381 | -
rxn27110_c: Shikimate 5-Dehydrogenase | Shikimate + NADP <-> 3-Dehydroshikimate + NADPH + H+ | cytosol | 1.1.1.25, 1.1.1.282 | gva:HMPREF0424_0911 or ptp:RCA23_c30470 | -
rxn19253_c: L-Arogenate hydro-lyase (decarboxylating) | Pretyrosine + H+ -> H2O + CO2 + L-Phenylalanine | cytosol | 4.2.1.51, 4.2.1.91 | bbay:A4V04_08065 or gva:HMPREF0424_0482 or vfi:VF_1270 | -
rxn38710_c: ATP:shikimate 3-phosphotransferase | ATP + Shikimate <-> ADP + H+ + 3-phosphoshikimate | cytosol | 2.7.1.71 | gva:HMPREF0424_0380 | -
rxn33166_c: 3-Phosphoshikimate 1-Carboxyvinyltransferase | 3-phosphoshikimate + Phosphoenolpyruvate -> 5-O--1-Carboxyvinyl-3-phosphoshikimate + Phosphate | cytosol | 2.5.1.19 | gva:HMPREF0424_0622 | -
rxn32460_c: Chorismate Synthase | 5-O--1-Carboxyvinyl-3-phosphoshikimate -> Phosphate + Chorismate | cytosol | 4.2.3.5 | gva:HMPREF0424_0379 | -
rxn33299_c: Chorismate Mutase | Chorismate -> Prephenate | cytosol | 5.4.99.5 | gva:HMPREF0424_0482 or gva:HMPREF0424_0113 | -
rxn33346_c: Prephenate Dehydratase | Prephenate + H+ -> H2O + CO2 + Phenylpyruvate | cytosol | 4.2.1.51, 4.2.1.91 | bbay:A4V04_08065 or gva:HMPREF0424_0482 or vfi:VF_1270 | -
rxn33078_c: Prephenate Dehydrogenase | NAD + Prephenate -> NADH + CO2 + p-hydroxyphenylpyruvate | cytosol | 1.3.1.12 | gva:HMPREF0424_0483 | -
rxn38274_c: ANPRT | Anthranilate + PRPP -> N-5-phosphoribosyl-anthranilate + PPi + H+ | cytosol | 2.4.2.18 | daa:AKL17_1428 | -
rxn02508_c: N-(5-Phospho-beta-D-ribosyl)anthranilate ketol-isomerase | N-5-phosphoribosyl-anthranilate <-> 1-(2-carboxyphenylamino)-1-deoxyribulose 5-phosphate | cytosol | 5.3.1.24 | - | -
rxn02507_c: 1-(2-Carboxyphenylamino)-1-Deoxy-D-Ribulose-5-Phosphate Carboxy-Lyase(Cyclizing) | 1-(2-carboxyphenylamino)-1-deoxyribulose 5-phosphate + H+ -> H2O + CO2 + Indoleglycerol phosphate | cytosol | 4.1.1.48 | - | -
rxn33281_c: (1S,2R)-1-C-(Indol-3-Yl)Glycerol 3-Phosphate D-Glyceraldehyde-3-Phosphate-Lyase | Indoleglycerol phosphate <-> indol + Glyceraldehyde3-phosphate | cytosol | 4.1.2.8, 4.2.1.20 | gva:HMPREF0424_1349 | -
rxn30979_c: L-Serine hydro-lyase (adding indoleglycerol-phosphate) | L-Serine + indol -> L-Tryptophan + H2O | cytosol | 4.2.1.122, 4.2.1.20 | gva:HMPREF0424_1349 | -

Genes: gva:HMPREF0424_0218, gva:HMPREF0424_0911, ptp:RCA23_c30470, bbay:A4V04_08065, gva:HMPREF0424_0482, vfi:VF_1270, gva:HMPREF0424_0381, gva:HMPREF0424_1349, gva:HMPREF0424_0113, gva:HMPREF0424_0622, gva:HMPREF0424_0380, gva:HMPREF0424_0379, gva:HMPREF0424_0483, daa:AKL17_1428